CLaspsy62_BM7 (cristalzucsd/Liberibacter): Lysine Metabolism
Organism: an organism or community that the file does not name
5 reactions and 5 genes.

- 2-Oxoglutarate + 5-Aminopentanoate ⇌ L-Glutamate + 5-Oxopentanoate in the unknownCompartment1. 5-aminopentanoate:2-oxoglutarate aminotransferase (EC 2.6.1.48), encoded by VBICanLib130745_0345.
- ATP + H2O + L-Lysine → H+ + ADP + Phosphate + L-Lysine in the unknownCompartment1. L-lysine transport via ABC system (periplasm) (EC 3.6.3.21), encoded by VBICanLib130745_0889.
- ATP + H2O + Ornithine → H+ + ADP + Phosphate + Ornithine in the unknownCompartment1. Ornithine transport via ABC system (periplasm) (EC 3.6.3.21), encoded by VBICanLib130745_0058.
- H+ + 2 Oxoadipate + Lipoamide → CO2 + S-Glutaryldihydrolipoamide in the unknownCompartment1. 2 Oxoadipatelipoamde 2 oxidoreductase decarboxylating and acceptor succinylating (EC 1.2.4.2), encoded by VBICanLib130745_1001.
- CoA + S-Glutaryldihydrolipoamide → Dihydrolipoamide + Glutaryl-CoA mitochondria in the unknownCompartment1. Glutaryl CoAdihydrolipoamide S succinyltransferase (EC 2.3.1.61), encoded by VBICanLib130745_1000.

Genes: VBICanLib130745_0345, VBICanLib130745_1000, VBICanLib130745_0889, VBICanLib130745_0058, VBICanLib130745_1001